Fructose and mannose metabolism in Lactobacillus johnsonii
Subsystem of Lactobacillus johnsonii strain UMNLJ94 (Tjmoutinho/Lactobacillus), a genome-scale metabolic model of Lactobacillus johnsonii. It holds 6 reactions and 7 genes.
The model file names no subsystems; reactions are grouped by the subsystem or pathway that their identifiers have in BiGG, VMH, KEGG or MetaCyc, so a group may be only a fragment of its pathway.

1. ATP:6-deoxy-L-galactose 1-phosphotransferase, EC 2.7.1.52
   ATP + L-Fucose <-> ADP + H+ + L-Fucose 1-phosphate  (cytosol)
   Genes: 33959_._347_._peg_._1328

2. ATP:D-fructose 1-phosphotransferase, EC 2.7.1.3
   ATP + D-Fructose <-> ADP + H+ + D-fructose-1-phosphate  (cytosol)
   Genes: 33959_._347_._peg_._7

3. ATP:D-fructose-1-phosphate 6-phosphotransferase, EC 2.7.1.56
   ATP + D-fructose-1-phosphate <-> ADP + H+ + D-fructose-1,6-bisphosphate  (cytosol)
   Genes: (33959_._347_._peg_._1081 and 33959_._347_._peg_._1328) or 33959_._347_._peg_._420

4. D-Fructose 1-phosphate D-glyceraldehyde-3-phosphate-lyase, EC 4.1.2.13
   D-fructose-1-phosphate <-> Glycerone-phosphate + D-Glyceraldehyde  (cytosol)
   Genes: 33959_._347_._peg_._1190

5. L-Rhamnulose-1-phosphate lactaldehyde-lyase, EC 4.1.2.19
   L-Rhamnulose 1-phosphate <-> Glycerone-phosphate + L-Lactaldehyde  (cytosol)
   Genes: 33959_._347_._peg_._1364

6. ATP:D-glyceraldehyde 3-phosphotransferase, EC 2.7.1.28
   ATP + D-Glyceraldehyde <-> ADP + H+ + Glyceraldehyde3-phosphate  (cytosol)
   Genes: 33959_._347_._peg_._1779

Genes: 33959_._347_._peg_._1779, 33959_._347_._peg_._1081, 33959_._347_._peg_._1328, 33959_._347_._peg_._420, 33959_._347_._peg_._7, 33959_._347_._peg_._1190, 33959_._347_._peg_._1364